One subsystem of AGORA2 Salmonella enterica subsp enterica serovar Dublin str 3246, a genome-scale metabolic model of Salmonella enterica subsp enterica serovar Dublin str 3246, version 2.01: 189 reactions and 25 genes (part 2 of 2).

99. anteisoheptadecanoyl-Phosphatidylglycerophosphate phosphohydrolase, EC 3.1.3.27
   H2O + Phosphatidylglycerophosphate (14-methyl-hexadecanoyl, anteiso-C17) → Phosphatidylglycerol (14-methyl-hexadecanoyl, anteiso-C17) + phosphate  (cytosol)
   Genes: SD3246_RS09785 or SD3246_RS14650

100. anteisoheptadecanoyl-CDPdiacylglycerol-serine O-phosphatidyltransferase, EC 2.7.8.8
   CDP-1,2-dianteisoheptadecanoylglycerol (14-methyl-hexadecanoyl, anteiso-C17) + L-serine → CMP + H+ + Phosphatidylserine (14-methyl-hexadecanoyl, anteiso-C17)  (cytosol)
   Genes: SD3246_RS20350

101. anteisoheptadecanoyl-phosphatidylserine decarboxylase, EC 4.1.1.65
   H+ + Phosphatidylserine (14-methyl-hexadecanoyl, anteiso-C17) → CO2 + Phosphatidylethanolamine (14-methyl-hexadecanoyl, anteiso-C17)  (cytosol)
   Genes: SD3246_RS27970

102. isotetradecanoyl-glycerol-3-phosphate O-acyltransferase, EC 2.3.1.15
   Glycerol 3-phosphate + H+ + fa1coa,Iso-C14:0 CoA Isotetradecanoyl-CoA → 1-isotetradecanoyl-sn-glycerol 3-phosphate (12-methyl-tridecanoyl, iso-C14) + CoA  (cytosol)
   Genes: SD3246_RS27470 or (SD3246_RS06315 and SD3246_RS22855)

103. isotetradecanoyl-1-acylglycerol-3-phosphate O-acyltransferase, EC 2.3.1.51
   1-isotetradecanoyl-sn-glycerol 3-phosphate (12-methyl-tridecanoyl, iso-C14) + fa1coa,Iso-C14:0 CoA Isotetradecanoyl-CoA → CoA + H+ + 1,2-diisotetradecanoyl-sn-glycerol 3-phosphate (12-methyl-tridecanoyl, iso-C14)  (cytosol)
   Genes: SD3246_RS22685

104. isotetradecanoyl-phosphatidate cytidylyltransferase, EC 2.7.7.41
   CTP + H+ + 1,2-diisotetradecanoyl-sn-glycerol 3-phosphate (12-methyl-tridecanoyl, iso-C14) → CDP-1,2-diisotetradecanoylglycerol (12-methyl-tridecanoyl, iso-C14) + Diphosphate  (cytosol)
   Genes: SD3246_RS08895

105. isotetradecanoyl-CDPdiacylglycerolsn-glycerol-3-phosphate 3-phosphatidyltransferase, EC 2.7.8.5
   CDP-1,2-diisotetradecanoylglycerol (12-methyl-tridecanoyl, iso-C14) + Glycerol 3-phosphate → CMP + H+ + Phosphatidylglycerophosphate (12-methyltridecanoyl, iso-C14)  (cytosol)
   Genes: SD3246_RS13385

106. isotetradecanoyl-Phosphatidylglycerophosphate phosphohydrolase, EC 3.1.3.27
   H2O + Phosphatidylglycerophosphate (12-methyltridecanoyl, iso-C14) → Phosphatidylglycerol (12-methyltridecanoyl, iso-C14) + phosphate  (cytosol)
   Genes: SD3246_RS09785 or SD3246_RS14650

107. isotetradecanoyl-CDPdiacylglycerol-serine O-phosphatidyltransferase, EC 2.7.8.8
   CDP-1,2-diisotetradecanoylglycerol (12-methyl-tridecanoyl, iso-C14) + L-serine → CMP + H+ + Phosphatidylserine (12-methyl-tridecanoyl, iso-C14)  (cytosol)
   Genes: SD3246_RS20350

108. isotetradecanoyl-phosphatidylserine decarboxylase, EC 4.1.1.65
   H+ + Phosphatidylserine (12-methyl-tridecanoyl, iso-C14) → CO2 + Phosphatidylethanolamine (12-methyl-tridecanoyl, iso-C14)  (cytosol)
   Genes: SD3246_RS27970

109. isopentadecanoyl-glycerol-3-phosphate O-acyltransferase, EC 2.3.1.15
   Glycerol 3-phosphate + H+ + fa3coa,Iso-C15:0 CoA Isopentadecanoyl-CoA → 1-isopentadecanoyl-sn-glycerol 3-phosphate (13-methyl-tetradecanoyl, iso-C15) + CoA  (cytosol)
   Genes: SD3246_RS27470 or (SD3246_RS22855 and SD3246_RS06315)

110. isopentadecanoyl-1-acylglycerol-3-phosphate O-acyltransferase, EC 2.3.1.51
   1-isopentadecanoyl-sn-glycerol 3-phosphate (13-methyl-tetradecanoyl, iso-C15) + fa3coa,Iso-C15:0 CoA Isopentadecanoyl-CoA → CoA + H+ + 1,2-diisopentadecanoyl-sn-glycerol 3-phosphate (13-methyl-tetradecanoyl, iso-C15)  (cytosol)
   Genes: SD3246_RS22685

111. isopentadecanoyl-phosphatidate cytidylyltransferase, EC 2.7.7.41
   CTP + H+ + 1,2-diisopentadecanoyl-sn-glycerol 3-phosphate (13-methyl-tetradecanoyl, iso-C15) → CDP-1,2-diisopentadecanoylglycerol (13-methyl-tetradecanoyl, iso-C15) + Diphosphate  (cytosol)
   Genes: SD3246_RS08895

112. isopentadecanoyl-CDPdiacylglycerolsn-glycerol-3-phosphate 3-phosphatidyltransferase, EC 2.7.8.5
   CDP-1,2-diisopentadecanoylglycerol (13-methyl-tetradecanoyl, iso-C15) + Glycerol 3-phosphate → CMP + H+ + Phosphatidylglycerophosphate (13-methyltetradecanoyl, iso-C15)  (cytosol)
   Genes: SD3246_RS13385

113. isopentadecanoyl-Phosphatidylglycerophosphate phosphohydrolase, EC 3.1.3.27
   H2O + Phosphatidylglycerophosphate (13-methyltetradecanoyl, iso-C15) → Phosphatidylglycerol (13-methyltetradecanoyl, iso-C15) + phosphate  (cytosol)
   Genes: SD3246_RS09785 or SD3246_RS14650

114. isopentadecanoyl-CDPdiacylglycerol-serine O-phosphatidyltransferase, EC 2.7.8.8
   CDP-1,2-diisopentadecanoylglycerol (13-methyl-tetradecanoyl, iso-C15) + L-serine → CMP + H+ + Phosphatidylserine (13-methyl-tetradecanoyl, iso-C15)  (cytosol)
   Genes: SD3246_RS20350

115. isopentadecanoyl-phosphatidylserine decarboxylase, EC 4.1.1.65
   H+ + Phosphatidylserine (13-methyl-tetradecanoyl, iso-C15) → CO2 + Phosphatidylethanolamine (13-methyl-tetradecanoyl, iso-C15)  (cytosol)
   Genes: SD3246_RS27970

116. isohexadecanoyl-glycerol-3-phosphate O-acyltransferase, EC 2.3.1.15
   Glycerol 3-phosphate + H+ + fa6coa,Iso-C16:0 CoA Isohexadecanoyl-CoA → 1-isohexadecanoyl-sn-glycerol 3-phosphate (14-methyl-pentadecanoyl, iso-C16) + CoA  (cytosol)
   Genes: SD3246_RS27470 or (SD3246_RS22855 and SD3246_RS06315)

117. isohexadecanoyl-1-acylglycerol-3-phosphate O-acyltransferase, EC 2.3.1.51
   1-isohexadecanoyl-sn-glycerol 3-phosphate (14-methyl-pentadecanoyl, iso-C16) + fa6coa,Iso-C16:0 CoA Isohexadecanoyl-CoA → CoA + H+ + 1,2-diisohexadecanoyl-sn-glycerol 3-phosphate (14-methyl-pentadecanoyl, iso-C16)  (cytosol)
   Genes: SD3246_RS22685

118. isohexadecanoyl-phosphatidate cytidylyltransferase, EC 2.7.7.41
   CTP + H+ + 1,2-diisohexadecanoyl-sn-glycerol 3-phosphate (14-methyl-pentadecanoyl, iso-C16) → CDP-1,2-diisohexadecanoylglycerol (14-methyl-pentadecanoyl, iso-C16) + Diphosphate  (cytosol)
   Genes: SD3246_RS08895

119. isohexadecanoyl-CDPdiacylglycerolsn-glycerol-3-phosphate 3-phosphatidyltransferase, EC 2.7.8.5
   CDP-1,2-diisohexadecanoylglycerol (14-methyl-pentadecanoyl, iso-C16) + Glycerol 3-phosphate → CMP + H+ + Phosphatidylglycerophosphate (14-methylpentadecanoyl, iso-C16)  (cytosol)
   Genes: SD3246_RS13385

120. isohexadecanoyl-Phosphatidylglycerophosphate phosphohydrolase, EC 3.1.3.27
   H2O + Phosphatidylglycerophosphate (14-methylpentadecanoyl, iso-C16) → Phosphatidylglycerol (14-methylpentadecanoyl, iso-C16) + phosphate  (cytosol)
   Genes: SD3246_RS09785 or SD3246_RS14650

121. isohexadecanoyl-CDPdiacylglycerol-serine O-phosphatidyltransferase, EC 2.7.8.8
   CDP-1,2-diisohexadecanoylglycerol (14-methyl-pentadecanoyl, iso-C16) + L-serine → CMP + H+ + Phosphatidylserine (14-methyl-pentadecanoyl, iso-C16)  (cytosol)
   Genes: SD3246_RS20350

122. isohexadecanoyl-phosphatidylserine decarboxylase, EC 4.1.1.65
   H+ + Phosphatidylserine (14-methyl-pentadecanoyl, iso-C16) → CO2 + Phosphatidylethanolamine (14-methyl-pentadecanoyl, iso-C16)  (cytosol)
   Genes: SD3246_RS27970

123. isoheptadecanoyl-glycerol-3-phosphate O-acyltransferase, EC 2.3.1.15
   Glycerol 3-phosphate + fa11coa, Iso-C17:0 CoA Isoheptadecanoyl-CoA → 1-isoheptadecanoyl-sn-glycerol 3-phosphate (15-methyl-hexadecanoyl, iso-C17) + CoA  (cytosol)
   Genes: SD3246_RS27470 or (SD3246_RS22855 and SD3246_RS06315)

124. isoheptadecanoyl-1-acylglycerol-3-phosphate O-acyltransferase, EC 2.3.1.51
   1-isoheptadecanoyl-sn-glycerol 3-phosphate (15-methyl-hexadecanoyl, iso-C17) + fa11coa, Iso-C17:0 CoA Isoheptadecanoyl-CoA → CoA + 1,2-diisoheptadecanoyl-sn-glycerol 3-phosphate (15-methyl-hexadecanoyl, iso-C17)  (cytosol)
   Genes: SD3246_RS22685

125. isoheptadecanoyl-phosphatidate cytidylyltransferase, EC 2.7.7.41
   CTP + H+ + 1,2-diisoheptadecanoyl-sn-glycerol 3-phosphate (15-methyl-hexadecanoyl, iso-C17) → CDP-1,2-diisoheptadecanoylglycerol (15-methyl-hexadecanoyl, iso-C17) + Diphosphate  (cytosol)
   Genes: SD3246_RS08895

126. isoheptadecanoyl-CDPdiacylglycerolsn-glycerol-3-phosphate 3-phosphatidyltransferase, EC 2.7.8.5
   CDP-1,2-diisoheptadecanoylglycerol (15-methyl-hexadecanoyl, iso-C17) + Glycerol 3-phosphate → CMP + H+ + Phosphatidylglycerophosphate (15-methyl-hexadecanoyl, iso-C17)  (cytosol)
   Genes: SD3246_RS13385

127. isoheptadecanoyl-Phosphatidylglycerophosphate phosphohydrolase, EC 3.1.3.27
   H2O + Phosphatidylglycerophosphate (15-methyl-hexadecanoyl, iso-C17) → Phosphatidylglycerol (15-methyl-hexadecanoyl, iso-C17) + phosphate  (cytosol)
   Genes: SD3246_RS09785 or SD3246_RS14650

128. isoheptadecanoyl-CDPdiacylglycerol-serine O-phosphatidyltransferase, EC 2.7.8.8
   CDP-1,2-diisoheptadecanoylglycerol (15-methyl-hexadecanoyl, iso-C17) + L-serine → CMP + H+ + Phosphatidylserine (15-methyl-hexadecanoyl, iso-C17)  (cytosol)
   Genes: SD3246_RS20350

129. isoheptadecanoyl-phosphatidylserine decarboxylase, EC 4.1.1.65
   H+ + Phosphatidylserine (15-methyl-hexadecanoyl, iso-C17) → CO2 + Phosphatidylethanolamine (15-methyl-hexadecanoyl, iso-C17)  (cytosol)
   Genes: SD3246_RS27970

130. Glycerol-3-Phosphate Dehydrogenase (NAD), EC 1.1.1.94
   Glycerol 3-phosphate + NAD+ ⇌ Dihydroxyacetone phosphate + H+ + NADH  (cytosol)
   Genes: SD3246_RS25135

131. glycerol-3-phosphate dehydrogenase (NADP), EC 1.1.1.94
   Glycerol 3-phosphate + NADP+ → Dihydroxyacetone phosphate + H+ + NADPH  (cytosol)
   Genes: SD3246_RS25135

132. glycerol-3-phosphate dehydrogenase (ubiquinone-8), EC 1.1.99.5
   Glycerol 3-phosphate + Ubiquinone-8 → Dihydroxyacetone phosphate + Ubiquinol-8  (cytosol)
   Genes: SD3246_RS24315 or (SD3246_RS18860 and SD3246_RS18855)

133. glycerol-3-phosphate dehydrogenase (menaquinone-8), EC 1.1.99.5
   Glycerol 3-phosphate + Menaquinone 8 → Dihydroxyacetone phosphate + Menaquinol 8  (cytosol)
   Genes: SD3246_RS24315 or (SD3246_RS18860 and SD3246_RS18855)

134. glycerol-3-phosphate dehydrogenase (demethylmenaquinone-8), EC 1.1.99.5
   2-Demethylmenaquinone 8 + Glycerol 3-phosphate → 2-Demethylmenaquinol 8 + Dihydroxyacetone phosphate  (cytosol)
   Genes: SD3246_RS24315 or (SD3246_RS18860 and SD3246_RS18855)

135. glycerol 3 phosphate dehydrogenase FAD irreversible
   FAD + Glycerol 3-phosphate → Dihydroxyacetone phosphate + FADH2  (cytosol)
   Genes: SD3246_RS18860 or SD3246_RS24315 or SD3246_RS18855

136. Phosphatidylserine syntase (n-C14:0), EC 2.7.8.8
   CDP-1,2-ditetradecanoylglycerol + L-serine → CMP + H+ + phosphatidylserine (ditetradecanoyl, n-C14:0)  (cytosol)
   Genes: SD3246_RS20350

137. Phosphatidylserine decarboxylase (n-C14:0), EC 4.1.1.65
   H+ + phosphatidylserine (ditetradecanoyl, n-C14:0) → CO2 + phosphatidylethanolamine (ditetradecanoyl, n-C14:0)  (cytosol)
   Genes: SD3246_RS27970

138. 6-carboxyhexanoate-CoA ligase, EC 6.2.1.14
   ATP + CoA + Pimelate → AMP + Pimeloyl-CoA + Diphosphate  (cytosol)

139. diacylglycerol kinase (n-C12:0), EC 2.7.1.107
   1,2-Diacyl-sn-glycerol (didodecanoyl, n-C12:0) + ATP → ADP + H+ + 1,2-didodecanoyl-sn-glycerol 3-phosphate  (cytosol)
   Genes: SD3246_RS27475

140. diacylglycerol kinase (n-C14:0), EC 2.7.1.107
   1,2-Diacyl-sn-glycerol (ditetradecanoyl, n-C14:0) + ATP → ADP + H+ + 1,2-ditetradecanoyl-sn-glycerol 3-phosphate  (cytosol)
   Genes: SD3246_RS27475

141. diacylglycerol kinase (n-C14:1), EC 2.7.1.107
   1,2-Diacyl-sn-glycerol (ditetradec-7-enoyl, n-C14:1) + ATP → ADP + H+ + 1,2-ditetradec-7-enoyl-sn-glycerol 3-phosphate  (cytosol)
   Genes: SD3246_RS27475

142. diacylglycerol kinase (n-C16:0), EC 2.7.1.107
   1,2-Diacyl-sn-glycerol (dihexadecanoyl, n-C16:0) + ATP → ADP + H+ + 1,2-dihexadecanoyl-sn-glycerol 3-phosphate  (cytosol)
   Genes: SD3246_RS27475

143. diacylglycerol kinase (n-C16:1), EC 2.7.1.107
   1,2-Diacyl-sn-glycerol (dihexadec-9-enoyl, n-C16:1) + ATP → ADP + H+ + 1,2-dihexadec-9-enoyl-sn-glycerol 3-phosphate  (cytosol)
   Genes: SD3246_RS27475

144. diacylglycerol kinase (n-C18:0), EC 2.7.1.107
   1,2-Diacyl-sn-glycerol (dioctadecanoyl, n-C18:0) + ATP → ADP + H+ + 1,2-dioctadecanoyl-sn-glycerol 3-phosphate  (cytosol)
   Genes: SD3246_RS27475

145. diacylglycerol kinase (n-C18:1), EC 2.7.1.107
   1,2-Diacyl-sn-glycerol (dioctadec-11-enoyl, n-C18:1) + ATP → ADP + H+ + 1,2-dioctadec-11-enoyl-sn-glycerol 3-phosphate  (cytosol)
   Genes: SD3246_RS27475

146. Glycerophosphodiester Phosphodiesterase (Glycerophosphocholine), EC 3.1.4.2, 3.1.4.46
   sn-Glycero-3-phosphocholine + H2O → Choline + Glycerol 3-phosphate + H+  (cytosol)
   Genes: SD3246_RS24440 or SD3246_RS18845

147. anteisoheptadecanoyl-Diacylglycerol kinase, EC 2.7.1.107
   1,2-Dianteisoheptadecanoyl-sn-glycerol + ATP → ADP + H+ + 1,2-dianteisoheptadecanoyl-sn-glycerol 3-phosphate (14-methyl-hexadecanoyl, anteiso-C17)  (cytosol)
   Genes: SD3246_RS27475

148. anteisopentadecanoyl-Diacylglycerol kinase, EC 2.7.1.107
   1,2-Dianteisopentadecanoyl-sn-glycerol + ATP → ADP + H+ + 1,2-dianteisopentadecanoyl-sn-glycerol 3-phosphate (12-methyl-tetradecanoyl, anteiso-C15)  (cytosol)
   Genes: SD3246_RS27475

149. isoheptadecanoyl-Diacylglycerol kinase, EC 2.7.1.107
   1,2-Diisoheptadecanoyl-sn-glycerol + ATP → ADP + H+ + 1,2-diisoheptadecanoyl-sn-glycerol 3-phosphate (15-methyl-hexadecanoyl, iso-C17)  (cytosol)
   Genes: SD3246_RS27475

150. isohexadecanoyl-Diacylglycerol kinase, EC 2.7.1.107
   1,2-Diisohexadecanoyl-sn-glycerol + ATP → ADP + H+ + 1,2-diisohexadecanoyl-sn-glycerol 3-phosphate (14-methyl-pentadecanoyl, iso-C16)  (cytosol)
   Genes: SD3246_RS27475

151. isopentadecanoyl-Diacylglycerol kinase, EC 2.7.1.107
   1,2-Diisopentadecanoyl-sn-glycerol + ATP → ADP + H+ + 1,2-diisopentadecanoyl-sn-glycerol 3-phosphate (13-methyl-tetradecanoyl, iso-C15)  (cytosol)
   Genes: SD3246_RS27475

152. isotetradecanoyl-Diacylglycerol kinase, EC 2.7.1.107
   1,2-Diisotetradecanoyl-sn-glycerol + ATP → ADP + H+ + 1,2-diisotetradecanoyl-sn-glycerol 3-phosphate (12-methyl-tridecanoyl, iso-C14)  (cytosol)
   Genes: SD3246_RS27475

153. Lysophospholipase L1 (2-acylglycerophosphoethanolamine, n-C12:0), EC 3.1.1.5
   1-Acyl-sn-glycero-3-phosphoethanolamine (n-C12:0) + H2O → laurate + sn-Glycero-3-phosphoethanolamine + H+  (cytosol)
   Genes: SD3246_RS26260

154. Glycerophosphodiester phosphodiesterase (Glycerophosphoethanolamine), EC 3.1.4.46
   sn-Glycero-3-phosphoethanolamine + H2O → Ethanolamine + Glycerol 3-phosphate + H+  (cytosol)
   Genes: SD3246_RS24440 or SD3246_RS18845

155. Lysophospholipase L1 (2-acylglycerophosphoethanolamine, n-C14:0), EC 3.1.1.5
   1-Acyl-sn-glycero-3-phosphoethanolamine (n-C14:0) + H2O → sn-Glycero-3-phosphoethanolamine + H+ + tetradecanoate (n-C14:0)  (cytosol)
   Genes: SD3246_RS26260

156. Lysophospholipase L1 (2-acylglycerophosphoethanolamine, n-C14:1), EC 3.1.1.5
   1-Acyl-sn-glycero-3-phosphoethanolamine (n-C14:1) + H2O → sn-Glycero-3-phosphoethanolamine + H+ + tetradecenoate (n-C14:1)  (cytosol)
   Genes: SD3246_RS26260

157. Lysophospholipase L1 (2-acylglycerophosphoethanolamine, n-C16:0), EC 3.1.1.5
   1-Acyl-sn-glycero-3-phosphoethanolamine (n-C16:0) + H2O → sn-Glycero-3-phosphoethanolamine + H+ + Hexadecanoate (n-C16:0)  (cytosol)
   Genes: SD3246_RS26260

158. Lysophospholipase L1 (2-acylglycerophosphoethanolamine, n-C16:1), EC 3.1.1.5
   1-Acyl-sn-glycero-3-phosphoethanolamine (n-C16:1) + H2O → sn-Glycero-3-phosphoethanolamine + H+ + Hexadecenoate (n-C16:1)  (cytosol)
   Genes: SD3246_RS26260

159. Lysophospholipase L1 (2-acylglycerophosphoethanolamine, n-C18:0), EC 3.1.1.5
   1-Acyl-sn-glycero-3-phosphoethanolamine (n-C18:0) + H2O → sn-Glycero-3-phosphoethanolamine + H+ + octadecanoate (n-C18:0)  (cytosol)
   Genes: SD3246_RS26260

160. Lysophospholipase L1 (2-acylglycerophosphoethanolamine, n-C18:1), EC 3.1.1.5
   1-Acyl-sn-glycero-3-phosphoethanolamine (n-C18:1) + H2O → sn-Glycero-3-phosphoethanolamine + H+ + octadecenoate (n-C18:1)  (cytosol)
   Genes: SD3246_RS26260

161. Lysophospholipase L1 (2-acylglycerophosphoglycerol, n-C12:0), EC 3.1.1.5
   1-Acyl-sn-glycero-3-phosphoglycerol (n-C12:0) + H2O → laurate + Glycerophosphoglycerol + H+  (cytosol)
   Genes: SD3246_RS26260

162. Glycerophosphodiester phosphodiesterase (Glycerophosphoglycerol), EC 3.1.4.46
   Glycerophosphoglycerol + H2O → Glycerol 3-phosphate + Glycerol + H+  (cytosol)
   Genes: SD3246_RS24440 or SD3246_RS18845

163. Lysophospholipase L1 (2-acylglycerophosphoglycerol, n-C14:0), EC 3.1.1.5
   1-Acyl-sn-glycero-3-phosphoglycerol (n-C14:0) + H2O → Glycerophosphoglycerol + H+ + tetradecanoate (n-C14:0)  (cytosol)
   Genes: SD3246_RS26260

164. Lysophospholipase L1 (2-acylglycerophosphoglycerol, n-C14:1), EC 3.1.1.5
   1-Acyl-sn-glycero-3-phosphoglycerol (n-C14:1) + H2O → Glycerophosphoglycerol + H+ + tetradecenoate (n-C14:1)  (cytosol)
   Genes: SD3246_RS26260

165. Lysophospholipase L1 (2-acylglycerophosphoglycerol, n-C16:0), EC 3.1.1.5
   1-Acyl-sn-glycero-3-phosphoglycerol (n-C16:0) + H2O → Glycerophosphoglycerol + H+ + Hexadecanoate (n-C16:0)  (cytosol)
   Genes: SD3246_RS26260

166. Lysophospholipase L1 (2-acylglycerophosphoglycerol, n-C16:1), EC 3.1.1.5
   1-Acyl-sn-glycero-3-phosphoglycerol (n-C16:1) + H2O → Glycerophosphoglycerol + H+ + Hexadecenoate (n-C16:1)  (cytosol)
   Genes: SD3246_RS26260

167. Lysophospholipase L1 (2-acylglycerophosphoglycerol, n-C18:0), EC 3.1.1.5
   1-Acyl-sn-glycero-3-phosphoglycerol (n-C18:0) + H2O → Glycerophosphoglycerol + H+ + octadecanoate (n-C18:0)  (cytosol)
   Genes: SD3246_RS26260

168. Lysophospholipase L1 (2-acylglycerophosphoglycerol, n-C18:1), EC 3.1.1.5
   1-Acyl-sn-glycero-3-phosphoglycerol (n-C18:1) + H2O → Glycerophosphoglycerol + H+ + octadecenoate (n-C18:1)  (cytosol)
   Genes: SD3246_RS26260

169. Lysophospholipase L2 (2-acylglycerophosphotidate, n-C12:0), EC 3.1.1.5
   2-dodecanoyl-sn-glycerol 3-phosphate + H2O → laurate + Glycerol 3-phosphate + 2 H+  (cytosol)
   Genes: SD3246_RS26260

170. Lysophospholipase L2 (2-acylglycerophosphotidate, n-C14:0), EC 3.1.1.5
   2-tetradecanoyl-sn-glycerol 3-phosphate + H2O → Glycerol 3-phosphate + 2 H+ + tetradecanoate (n-C14:0)  (cytosol)
   Genes: SD3246_RS26260

171. Lysophospholipase L2 (2-acylglycerophosphotidate, n-C14:1), EC 3.1.1.5
   2-tetradec-7-enoyl-sn-glycerol 3-phosphate + H2O → Glycerol 3-phosphate + 2 H+ + tetradecenoate (n-C14:1)  (cytosol)
   Genes: SD3246_RS26260

172. Lysophospholipase L2 (2-acylglycerophosphotidate, n-C16:0), EC 3.1.1.5
   2-hexadecanoyl-sn-glycerol 3-phosphate + H2O → Glycerol 3-phosphate + 2 H+ + Hexadecanoate (n-C16:0)  (cytosol)
   Genes: SD3246_RS26260

173. Lysophospholipase L2 (2-acylglycerophosphotidate, n-C16:1), EC 3.1.1.5
   2-hexadec-9-enoyl-sn-glycerol 3-phosphate + H2O → Glycerol 3-phosphate + 2 H+ + Hexadecenoate (n-C16:1)  (cytosol)
   Genes: SD3246_RS26260

174. Lysophospholipase L2 (2-acylglycerophosphotidate, n-C18:0), EC 3.1.1.5
   2-octadecanoyl-sn-glycerol 3-phosphate + H2O → Glycerol 3-phosphate + 2 H+ + octadecanoate (n-C18:0)  (cytosol)
   Genes: SD3246_RS26260

175. Lysophospholipase L2 (2-acylglycerophosphotidate, n-C18:1), EC 3.1.1.5
   2-octadec-11-enoyl-sn-glycerol 3-phosphate + H2O → Glycerol 3-phosphate + 2 H+ + octadecenoate (n-C18:1)  (cytosol)
   Genes: SD3246_RS26260

176. Lysophospholipase L2 (2-acylglycerophosphoethanolamine, n-C12:0), EC 3.1.1.5
   2-Acyl-sn-glycero-3-phosphoethanolamine (n-C12:0) + H2O → laurate + sn-Glycero-3-phosphoethanolamine + H+  (cytosol)
   Genes: SD3246_RS26260

177. Lysophospholipase L2 (2-acylglycerophosphoethanolamine, n-C14:0), EC 3.1.1.5
   2-Acyl-sn-glycero-3-phosphoethanolamine (n-C14:0) + H2O → sn-Glycero-3-phosphoethanolamine + H+ + tetradecanoate (n-C14:0)  (cytosol)
   Genes: SD3246_RS26260

178. Lysophospholipase L2 (2-acylglycerophosphoethanolamine, n-C14:1), EC 3.1.1.5
   2-Acyl-sn-glycero-3-phosphoethanolamine (n-C14:1) + H2O → sn-Glycero-3-phosphoethanolamine + H+ + tetradecenoate (n-C14:1)  (cytosol)
   Genes: SD3246_RS26260

179. Lysophospholipase L2 (2-acylglycerophosphoethanolamine, n-C16:0), EC 3.1.1.5
   2-Acyl-sn-glycero-3-phosphoethanolamine (n-C16:0) + H2O → sn-Glycero-3-phosphoethanolamine + H+ + Hexadecanoate (n-C16:0)  (cytosol)
   Genes: SD3246_RS26260

180. Lysophospholipase L2 (2-acylglycerophosphoethanolamine, n-C16:1), EC 3.1.1.5
   2-Acyl-sn-glycero-3-phosphoethanolamine (n-C16:1) + H2O → sn-Glycero-3-phosphoethanolamine + H+ + Hexadecenoate (n-C16:1)  (cytosol)
   Genes: SD3246_RS26260

181. Lysophospholipase L2 (2-acylglycerophosphoethanolamine, n-C18:0), EC 3.1.1.5
   2-Acyl-sn-glycero-3-phosphoethanolamine (n-C18:0) + H2O → sn-Glycero-3-phosphoethanolamine + H+ + octadecanoate (n-C18:0)  (cytosol)
   Genes: SD3246_RS26260

182. Lysophospholipase L2 (2-acylglycerophosphoethanolamine, n-C18:1), EC 3.1.1.5
   2-Acyl-sn-glycero-3-phosphoethanolamine (n-C18:1) + H2O → sn-Glycero-3-phosphoethanolamine + H+ + octadecenoate (n-C18:1)  (cytosol)
   Genes: SD3246_RS26260

183. Lysophospholipase L2 (2-acylglycerophosphoglycerol, n-C12:0), EC 3.1.1.5
   2-Acyl-sn-glycero-3-phosphoglycerol (n-C12:0) + H2O → laurate + Glycerophosphoglycerol + H+  (cytosol)
   Genes: SD3246_RS26260

184. Lysophospholipase L2 (2-acylglycerophosphoglycerol, n-C14:0), EC 3.1.1.5
   2-Acyl-sn-glycero-3-phosphoglycerol (n-C14:0) + H2O → Glycerophosphoglycerol + H+ + tetradecanoate (n-C14:0)  (cytosol)
   Genes: SD3246_RS26260

185. Lysophospholipase L2 (2-acylglycerophosphoglycerol, n-C14:1), EC 3.1.1.5
   2-Acyl-sn-glycero-3-phosphoglycerol (n-C14:1) + H2O → Glycerophosphoglycerol + H+ + tetradecenoate (n-C14:1)  (cytosol)
   Genes: SD3246_RS26260

186. Lysophospholipase L2 (2-acylglycerophosphoglycerol, n-C16:0), EC 3.1.1.5
   2-Acyl-sn-glycero-3-phosphoglycerol (n-C16:0) + H2O → Glycerophosphoglycerol + H+ + Hexadecanoate (n-C16:0)  (cytosol)
   Genes: SD3246_RS26260

187. Lysophospholipase L2 (2-acylglycerophosphoglycerol, n-C16:1), EC 3.1.1.5
   2-Acyl-sn-glycero-3-phosphoglycerol (n-C16:1) + H2O → Glycerophosphoglycerol + H+ + Hexadecenoate (n-C16:1)  (cytosol)
   Genes: SD3246_RS26260

188. Lysophospholipase L2 (2-acylglycerophosphoglycerol, n-C18:0), EC 3.1.1.5
   2-Acyl-sn-glycero-3-phosphoglycerol (n-C18:0) + H2O → Glycerophosphoglycerol + H+ + octadecanoate (n-C18:0)  (cytosol)
   Genes: SD3246_RS26260

189. Lysophospholipase L2 (2-acylglycerophosphoglycerol, n-C18:1), EC 3.1.1.5
   2-Acyl-sn-glycero-3-phosphoglycerol (n-C18:1) + H2O → Glycerophosphoglycerol + H+ + octadecenoate (n-C18:1)  (cytosol)
   Genes: SD3246_RS26260

Subsystem: Glycerophospholipid metabolism